Gut microbiome atlas model msp_1457: Cyanoamino acid metabolism
Organism: Fenollaria massiliensis (metagenomic species pangenome msp_1457)
5 reactions.
The model file names no subsystems; reactions are grouped by the subsystem or pathway that their identifiers have in BiGG, VMH, KEGG or MetaCyc, so a group may be only a fragment of its pathway.

reaction | equation | compartment | EC | gene rule | PMID
rxn01377: gamma-Amino-gamma-cyanobutanoate aminohydrolase | NH3 + L-Glutamate → 2 H2O + H+ + 4-Amino-4-cyanobutanoic acid | cytosol | 3.5.5.1 | - | -
rxn02139: amygdalin beta-glucosidase | H2O + (R)-Amygdalin → D-Glucose + (R)-Prunasin | cytosol | 3.2.1.117 | - | -
rxn01860: (R)-Prunasin beta-D-glucohydrolase | H2O + (R)-Prunasin → D-Glucose + Mandelonitrile | cytosol | 3.2.1.118 | - | -
rxn02525: alpha-Aminopropiononitrile aminohydrolase | NH3 + Alanine → 2 H2O + H+ + alpha-Aminopropiononitrile | cytosol | 3.5.5.1 | - | -
rxn09519: nitrilase | NH3 + L-Alanine → 2 H2O + H+ + alpha-Aminopropiononitrile | cytosol | 3.5.5.1 | - | -